One subsystem of KBase model GCF_000266885.1, a genome-scale metabolic model of Turneriella parva DSM 21527: 5 reactions and 4 genes.
The model file names no subsystems; reactions are grouped by the subsystem or pathway that their identifiers have in BiGG, VMH, KEGG or MetaCyc, so a group may be only a fragment of its pathway.

- ATP + Toxopyrimidine <-> ADP + H+ + 4-Amino-5-phosphomethyl-2-methylpyrimidine in the cytosol. ATP:4-amino-5-hydroxymethyl-2-methylpyrimidine 5-phosphotransferase (EC 2.7.1.49), encoded by TURPA_RS07715. KEGG R03471.
- ATP + H+ + 4-Amino-5-phosphomethyl-2-methylpyrimidine <-> ADP + 4-Amino-2-methyl-5-diphosphomethylpyrimidine in the cytosol. ATP:4-amino-2-methyl-5-phosphomethylpyrimidine phosphotransferase (EC 2.7.4.7), encoded by TURPA_RS07715. KEGG R04509.
- 4-Methyl-5--2-phosphoethyl-thiazole + 4-Amino-2-methyl-5-diphosphomethylpyrimidine <-> PPi + Thiamine phosphate in the cytosol. 2-methyl-4-amino-5-hydroxymethylpyrimidine-diphosphate:4-methyl-5-(2-phosphoethyl)-thiazole 2-methyl-4-aminopyridine-5-methenyltransferase (EC 2.5.1.3), encoded by TURPA_RS13105. KEGG R03223.
- ATP + H+ + Thiamine phosphate <-> ADP + TPP in the cytosol. ATP:thiamin-phosphate phosphotransferase (EC 2.7.4.16), encoded by TURPA_RS15035. KEGG R00617.
- Pyruvate + H+ + Glyceraldehyde3-phosphate -> CO2 + 1-deoxy-D-xylulose5-phosphate in the cytosol. 1-Deoxy-D-xylulose-5-phosphate pyruvate-lyase (carboxylating) (EC 2.2.1.7), encoded by TURPA_RS11330. KEGG R05636.

Genes: TURPA_RS13105, TURPA_RS07715, TURPA_RS11330, TURPA_RS15035

Subsystem: Thiamine metabolism